Pathway: Tyrosine metabolism - Treponema paraluiscuniculi L2
KEGG pathway tpaa00350
Organism: Treponema paraluiscuniculi L2 (Prokaryotes > Bacteria > Spirochaetota > Treponema)
Genes are placed on KEGG's reference pathway by orthology. The organism may not use every step.
Only part of this genome's gene assignments is listed here.
Class: Metabolism > Amino acid metabolism

[Reactions]
L-Tyrosine <=> 3-(4-Hydroxyphenyl)pyruvate. L-Tyrosine + 2-Oxoglutarate <=> 3-(4-Hydroxyphenyl)pyruvate + L-Glutamate (R00734, EC 2.6.1.1). Catalysed by aspartate aminotransferase: TPLL2_0223.
